One subsystem of SRR9206046.asm1 (Gibbons-Lab/2021_microbiome_course_data), a genome-scale metabolic model of an organism or community that the file does not name: 4 reactions and 2 genes.
The model file names no subsystems; reactions are grouped by the subsystem or pathway that their identifiers have in BiGG, VMH, KEGG or MetaCyc, so a group may be only a fragment of its pathway.

1. Alpha-N-arabinofuranosidase
   Alpha-L-Arabinan (3 subunits) + 2 H2O -> 3 L-Arabinose  (extracellular space)
   Genes: k141_42_21

2. D-arabinitol transport in via proton symporter
   D-Arabitol [extracellular space] + H+ [extracellular space] -> D-Arabitol [cytosol] + H+ [cytosol]
   Genes: k141_48_203

3. D-arabitol dehydrogenase, EC 1.1.1.11
   D-Arabitol + NAD+ <-> H+ + NADH + D-Xylulose  (cytosol)

4. D-ribulokinase (D-ribulose), EC 2.7.1.16, 2.7.1.47
   ATP + D-Ribulose -> ADP + H+ + D-Ribulose 5-phosphate  (cytosol)

Genes: k141_42_21, k141_48_203

Subsystem: Pentose and glucuronate interconversions